Organism: Saccharomyces cerevisiae
Category: Metabolic

Reactions and transport:
1. Hydrogen Ion + Glycerone phosphate + NADPH => NADP + Glycerol 3-phosphate
2. (2E)-Hexadecenoyl-CoA + Glycerol 3-phosphate => Coenzyme A + 1-palmitoylglycerol 3-phosphate; enzyme: Glycerol-3-phosphate O-acyltransferase (GPT2, SCT1)
3. Palmityl-CoA + 1-palmitoylglycerol 3-phosphate => Coenzyme A + PA(12:0/16:1(9Z)); enzyme: oleoyl-CoA: lysophosphatidate acyltransferase (LOA1, ALE1, TGL4, SLC1, TGL5)
4. Transport: PA(12:0/16:1(9Z)) [Endoplasmic Reticulum] => PA(12:0/16:1(9Z)) [Mitochondrial Outer Membrane]; transporter: ERMES COMPLEX (MMM1, MDM12, MDM10, MDM34)
5. Transport: PA(12:0/16:1(9Z)) [Mitochondrial Outer Membrane] => PA(12:0/16:1(9Z)) [Inner Membrane]; transporter: Ups1/Mdm35p heterodimer (UPS1, MDM35)
6. PA(12:0/16:1(9Z)) + Cytidine triphosphate + Hydrogen Ion => CDP-DG(12:0/16:1(9Z)) + Pyrophosphate; enzyme: Phosphatidate cytidylyltransferase (CDS1, TAM41); EC 2.7.7.41
7. CDP-DG(12:0/16:1(9Z)) + Glycerol 3-phosphate => Cytidine monophosphate + PGP(16:0/16:0) + Hydrogen Ion; enzyme: CDP-diacylglycerol--glycerol-3-phosphate 3-phosphatidyltransferase (PGS1); EC 2.7.8.5
8. Water + PGP(16:0/16:0) => PG(16:0/16:0) + Phosphate; enzyme: Phosphatidylglycerophosphatase GEP4, mitochondrial (GEP4); EC 3.1.3.27
9. PG(16:0/16:0) + CDP-DG(16:0/16:0) => Cytidine monophosphate + CL(12:0/16:1(9Z)/22:1(11Z)/22:1(11Z)) + Hydrogen Ion; enzyme: Cardiolipin synthase (CMP-forming) (CRD1); EC 2.7.8.41
10. CL(12:0/16:1(9Z)/22:1(11Z)/22:1(11Z)) => CL(12:0/16:1(9Z)/22:1(11Z)/22:1(11Z)) (the change is not specified)
11. CL(12:0/16:1(9Z)/22:1(11Z)/22:1(11Z)) => 1-MLCL(0:0/16:0/16:0/16:0); enzyme: lipase Cldp1 (CENPK1137D_3078)
12. 1-MLCL(0:0/16:0/16:0/16:0) => 2-MLCL(16:0/16:0/16:0/0:0)
13. 2-MLCL(16:0/16:0/16:0/0:0) => 2-MLCL(16:0/16:0/16:0/0:0) (the change is not specified)
14. 2-MLCL(16:0/16:0/16:0/0:0) => CL(12:0/16:1(9Z)/22:1(11Z)/22:1(11Z)); enzyme: transacylase Taz1p (CENPK1137D_1833)

Proteins:
Glycerol-3-phosphate O-acyltransferase 2 (GPT2, P36148); Glycerol-3-phosphate O-acyltransferase 1 (SCT1, P32784); acyl-CoA:lyso-phospholipid acyltransferase (ALE1, Q08548); Probable 1-acyl-sn-glycerol-3-phosphate acyltransferase (SLC1, P33333); Lipase 4 (TGL4, P36165); Lysophosphatidic acid:oleoyl-CoA acyltransferase 1 (LOA1, Q06508); Lipase 5 (TGL5, Q12043); CDP-diacylglycerol--glycerol-3-phosphate 3-phosphatidyltransferase (PGS1, P25578); Phosphatidate cytidylyltransferase, mitochondrial (TAM41, P53230); Phosphatidylglycerophosphatase GEP4, mitochondrial (GEP4, P38812); Protein UPS1, mitochondrial (UPS1, Q05776); Mitochondrial distribution and morphology protein 34 (MDM34, P53083); Phosphatidate cytidylyltransferase (CDS1, P38221); Mitochondrial distribution and morphology protein 35 (MDM35, O60200); Maintenance of mitochondrial morphology protein 1 (MMM1, P41800); Mitochondrial distribution and morphology protein 10 (MDM10, P18409); Mitochondrial distribution and morphology protein 12 (MDM12, Q92328); Cardiolipin synthase (CMP-forming) (CRD1, Q07560); lipase Cldp1 (CENPK1137D_3078, N1P9W4); transacylase Taz1p (CENPK1137D_1833, N1NWI7)

Metabolites:
(2E)-Hexadecenoyl-CoA; 1-MLCL(0:0/16:0/16:0/16:0); 1-palmitoylglycerol 3-phosphate; 2-MLCL(16:0/16:0/16:0/0:0); CDP-DG(12:0/16:1(9Z)); CDP-DG(16:0/16:0); CL(12:0/16:1(9Z)/22:1(11Z)/22:1(11Z)); Coenzyme A; Cytidine monophosphate; Cytidine triphosphate; Glycerol 3-phosphate; Glycerone phosphate; Hydrogen Ion; NADP; NADPH; PA(12:0/16:1(9Z)); PG(16:0/16:0); PGP(16:0/16:0); Palmityl-CoA; Phosphate; Pyrophosphate; Water

Description:
The biosynthesis of cardiolipin (CL) begins in the endoplasmic reticulum. Glycerone phosphate interacts with an NADPH resulting in the release of NADP and glycerol 3-phosphate. Glycerol 3-phosphate reacts with glycerol-3-phosphate O-acyltransferase resulting in the release of 1-acyl-sn-glycerol 3-phosphate (lysophosphatidic acid or LysoPA). The resulting compound reacts with an acyl-CoA via lysophosphatidate acyltransferase, resulting in the release of a phosphatidic acid (PA or 1,2-diacyl-sn-glycerol 3-phosphate). Phosphatidic acid is transported to the mitochondrial outer membrane. Once in, it gets transported into the mitochondrial inner membrane. The phosphatidic acid reacts with cytidine triphosphate through a phosphatidate cytidyltransferase resulting in the release of a CDP-diacylglycerol (CDP-DG). The resulting compound reacts with a glycerol 3-phosphate through a CDP-diacylglycerol-glycerol-3-phosphate 3-phosphatidyltransferase resulting in the release of cytidine monophosphate and phosphatidylglycerophosphate (PGP). PGP reacts with phosphatidylglycerophosphatase GEP4 resulting in the release of phosphatidylglycerol (PG). PG reacts with a CDP-DG through a cardiolipin synthase resulting in the release of CL and cytidine monophosphate. Cardiolipin remodelling begins with the removal of an acyl chain to form 1-monolysocardiolipin (1-MLCL) via the lipase Cld1p. This is followed by the enzyme Taz1p transferring an acyl chain from a phospholipid (e.g. phosphatidylcholine) to reform cardiolipin.

Pathway: Cardiolipin Biosynthesis CL(12:0/16:1(9Z)/22:1(11Z)/22:1(11Z)) (SMP0007042, PW007900)